A KEGG organism pathway
Organism: Enterobacter roggenkampii 35734 (Prokaryotes > Bacteria > Enterobacteria > Enterobacter)
Projected from a reference pathway through KEGG orthologs, so not all of it need apply to this organism.
Only part of this genome's gene assignments is listed here.

Reactions
  Benzoyl phosphate => Benzoate. Benzoyl phosphate + H2O <=> Benzoate + Orthophosphate (R01421, EC 3.6.1.7). Catalysed by acylphosphatase: LI67_008940.
  4-Hydroxyphenylglyoxylate => 4-Hydroxybenzaldehyde. 4-Hydroxyphenylglyoxylate <=> 4-Hydroxybenzaldehyde + CO2 (R02672, EC 4.1.1.7). Catalysed by benzoylformate decarboxylase: LI67_006645.
  alpha-Oxo-benzeneacetic acid => Benzaldehyde. alpha-Oxo-benzeneacetic acid <=> Benzaldehyde + CO2 (R01764, EC 4.1.1.7). Catalysed by benzoylformate decarboxylase: LI67_006645.
  Phenol => 4-Hydroxybenzoate. 4-Hydroxybenzoate <=> Phenol + CO2 (R01238, EC 4.1.1.61). Catalysed by flavin prenyltransferase: LI67_016740, LI67_018965.
  Crotonoyl-CoA => (S)-3-Hydroxybutanoyl-CoA. (S)-3-Hydroxybutanoyl-CoA <=> Crotonoyl-CoA + H2O (R03026, EC 4.2.1.17). Catalysed by enoyl-CoA hydratase: LI67_015465.

This pathway is Aminobenzoate degradation - Enterobacter roggenkampii 35734.
KEGG pathway ecls00627
Class: Metabolism > Xenobiotics biodegradation and metabolism
